Sphingolipid metabolism in Enterococcus hirae
Subsystem of 1354.41 (emmamglass/PATHGENN), a genome-scale metabolic model of Enterococcus hirae. It holds 4 reactions and 6 genes.
The model file names no subsystems; reactions are grouped by the subsystem or pathway that their identifiers have in BiGG, VMH, KEGG or MetaCyc, so a group may be only a fragment of its pathway.
Identifiers like edu:LIU_09225 are KEGG genes, often of other species, which seem to stand in for this genome's matching genes.

reaction | equation | compartment | EC | gene rule | PMID
rxn15402_c: R06099 | LacCer + H2O <=> alpha-D-Galactose + Glucocerebroside | cytosol | 3.2.1.23 | edu:LIU_09225 or ehr:EHR_10875 or lrs:PX52LOC_03356 | -
rxn33707_c: Digalactosylceramide galactohydrolase | Digalactosylceramide + H2O <=> Cerebroside + beta D-Galactose | cytosol | 3.2.1.22 | ehr:EHR_10870 | -
rxn06798_c: Sulfatide sulfohydrolase | Sulfatide + H2O <=> Sulfate + H+ + Cerebroside | cytosol | 3.1.6.1, 3.1.6.8 | vir:X953_15095 | -
rxn15443_c: Acylneuraminyl hydrolase | 5-acetamido-3,5-dideoxy-D-glycero-beta-D-galacto-non-2-ulopyranosonate + Cerebroside <=> GM4 + H2O | cytosol | 3.2.1.18 | tpyo:X956_00875 | -

Genes: edu:LIU_09225, ehr:EHR_10875, lrs:PX52LOC_03356, ehr:EHR_10870, vir:X953_15095, tpyo:X956_00875